Nitrogen metabolism in Blastococcus saxobsidens (strain DD2)
Subsystem of Path2Models BMID000000140950, a genome-scale metabolic model of Blastococcus saxobsidens (strain DD2). It holds 15 reactions and 18 genes.
The model assigns no subsystems; reactions are grouped by the KEGG pathway of their KEGG reaction, so a group may be only a fragment of its pathway. Arrows are two-way because the pipeline did not curate directions.

- H(+) + L-glutamine zwitterion + ADP + phosphate <-> NH4(+) + ATP + L-glutamate in the intracellular. L-Glutamate:ammonia ligase (ADP-forming) (EC 6.3.1.2), encoded by BLASA_2044 or BLASA_2075 or BLASA_3520.
- H(+) + 2-oxoglutarate + L-glutamine zwitterion + NADPH <-> NADP(+) + 2 L-glutamate in the intracellular. L-Glutamate:NADP+ oxidoreductase (transaminating) (EC 1.4.1.13), encoded by BLASA_2282 or BLASA_2283 or BLASA_4771 or BLASA_4953 or BLASA_0342 or BLASA_2102 or BLASA_4984.
- H(+) + NADH(2-) + 2-oxoglutarate + L-glutamine zwitterion <-> NAD(+) + 2 L-glutamate in the intracellular. L-glutamate:NAD+ oxidoreductase (transaminating) (EC 1.4.1.14), encoded by BLASA_2282 or BLASA_2283 or BLASA_4771 or BLASA_4953 or BLASA_0342 or BLASA_2102 or BLASA_4984.
- H2O + NAD(+) + L-glutamate <-> H(+) + NADH(2-) + NH4(+) + 2-oxoglutarate in the intracellular. L-glutamate:NAD+ oxidoreductase (deaminating) (EC 1.4.1.2, 1.4.1.3, 1.4.1.4), encoded by BLASA_4953 or BLASA_4771 or BLASA_2282 or BLASA_2283.
- H2O + NADP(+) + L-glutamate <-> H(+) + NH4(+) + 2-oxoglutarate + NADPH in the intracellular. L-Glutamate:NADP+ oxidoreductase (deaminating) (EC 1.4.1.13, 1.4.1.2, 1.4.1.3, 1.4.1.4), encoded by BLASA_4771 or BLASA_2282 or BLASA_2283 or BLASA_4953.
- 3 H(+) + carbamoyl phosphate(2-) + 2 ADP + phosphate <-> CO(2) + NH4(+) + H2O + 2 ATP in the intracellular. Carbon-dioxide:ammonia ligase (ADP-forming,carbamate-phosphorylating) (EC 6.3.4.16), encoded by BLASA_0155.
- H(+) + bicarbonate <-> CO(2) + H2O in the intracellular. carbonate hydro-lyase (carbon-dioxide-forming) (EC 1.6.5.4, 4.2.1.1), encoded by BLASA_4259.
- H(+) + NADH(2-) + nitrate <-> nitrite + H2O + NAD(+) in the intracellular. nitrite:NAD+ oxidoreductase (EC 1.17.3.2, 1.7.1.1, 1.7.1.2), encoded by BLASA_4870 or BLASA_4871 or BLASA_4872 or BLASA_4873.
- nitrite + H2O + an oxidized electron acceptor <-> nitrate + AH2 in the intracellular. nitrite:acceptor oxidoreductase (EC 1.7.99.4), encoded by BLASA_4870 or BLASA_4871 or BLASA_4872 or BLASA_4873.
- nitrite + 2 oxidized ferredoxin + H2O <-> 2 reduced ferredoxin + nitrate in the intracellular. nitrite:ferredoxin oxidoreductase (EC 1.7.7.2), encoded by BLASA_4870 or BLASA_4871 or BLASA_4872 or BLASA_4873.
- H(+) + nitrate + NADPH <-> nitrite + H2O + NADP(+) in the intracellular. nitrite:NADP+ oxidoreductase (EC 1.7.1.1, 1.7.1.2, 1.7.1.3), encoded by BLASA_4870 or BLASA_4871 or BLASA_4872 or BLASA_4873.
- H(+) + nitrite + H2O + flavin mononucleotide + acetaldehyde <-> FMNH2 + nitroethane + dioxygen in the intracellular. ethylnitronate:oxygen 2-oxidoreductase (nitrite-forming) (EC 1.13.12.16), encoded by BLASA_4743.
- H2O + nitric oxide + ferricytochrome c <-> H(+) + nitrite + ferrocytochrome c in the intracellular. nitric-oxide:ferricytochrome-c oxidoreductase (EC 1.7.2.1), encoded by BLASA_4885.
- H2O + nitric oxide + an oxidized azurin <-> H(+) + nitrite + a reduced azurin in the intracellular. nitric-oxide:oxidized azurin oxidoreductase (EC 1.7.2.1), encoded by BLASA_4885.
- ATP + carbamate <-> carbamoyl phosphate(2-) + ADP in the intracellular. ATP:carbamate phosphotransferase (EC 2.7.2.2, 6.3.4.16), encoded by BLASA_0155.

Genes: BLASA_2282, BLASA_2283, BLASA_4771, BLASA_4953, BLASA_0342, BLASA_2102, BLASA_4984, BLASA_2044, BLASA_2075, BLASA_3520, BLASA_4870, BLASA_4871, BLASA_4872, BLASA_4873, BLASA_4743, BLASA_4885, BLASA_4259, BLASA_0155